A KEGG organism pathway
Organism: Mycobacterium tuberculosis variant bovis BCG ATCC 35743 (Prokaryotes > Bacteria > Actinomycetota > Mycobacterium)
Projected from a reference pathway through KEGG orthologs, so not all of it need apply to this organism.
Only part of this genome's gene assignments is listed here.

Reactions:
* L-Tyrosine => L-Tyrosyl-tRNA(Tyr). ATP + L-Tyrosine + tRNA(Tyr) <=> AMP + Diphosphate + L-Tyrosyl-tRNA(Tyr) (R02918, EC 6.1.1.1). Catalysed by tyrosyl-tRNA synthetase: BCGT_1502.
* L-Alanine => L-Alanyl-tRNA. ATP + L-Alanine + tRNA(Ala) <=> AMP + Diphosphate + L-Alanyl-tRNA (R03038, EC 6.1.1.7). Catalysed by alanyl-tRNA synthetase: BCGT_2398.
* L-Arginine => L-Arginyl-tRNA(Arg). ATP + L-Arginine + tRNA(Arg) <=> AMP + Diphosphate + L-Arginyl-tRNA(Arg) (R03646, EC 6.1.1.19). Catalysed by arginyl-tRNA synthetase: BCGT_1125.
* L-Asparaginyl-tRNA(Asn) => L-Aspartyl-tRNA(Asn). L-Asparaginyl-tRNA(Asn) + L-Glutamate + Orthophosphate + ADP <=> L-Aspartyl-tRNA(Asn) + L-Glutamine + ATP + H2O (R04212, EC 6.3.5.6). Catalysed by aspartyl-tRNA(Asn)/glutamyl-tRNA(Gln) amidotransferase subunit A: BCGT_2854; aspartyl-tRNA(Asn)/glutamyl-tRNA(Gln) amidotransferase subunit B: BCGT_2852; aspartyl-tRNA(Asn)/glutamyl-tRNA(Gln) amidotransferase subunit C: BCGT_2855.
* L-Cysteine => L-Cysteinyl-tRNA(Cys). ATP + L-Cysteine + tRNA(Cys) <=> AMP + Diphosphate + L-Cysteinyl-tRNA(Cys) (R03650, EC 6.1.1.16). Catalysed by cysteinyl-tRNA synthetase: BCGT_3450.
* Glutaminyl-tRNA => L-Glutamyl-tRNA(Gln). Glutaminyl-tRNA + L-Glutamate + Orthophosphate + ADP <=> L-Glutamyl-tRNA(Gln) + L-Glutamine + ATP + H2O (R03905, EC 6.3.5.7). Catalysed by aspartyl-tRNA(Asn)/glutamyl-tRNA(Gln) amidotransferase subunit A: BCGT_2854; aspartyl-tRNA(Asn)/glutamyl-tRNA(Gln) amidotransferase subunit B: BCGT_2852; aspartyl-tRNA(Asn)/glutamyl-tRNA(Gln) amidotransferase subunit C: BCGT_2855.
* Glycine => Glycyl-tRNA(Gly). ATP + Glycine + tRNA(Gly) <=> AMP + Diphosphate + Glycyl-tRNA(Gly) (R03654, EC 6.1.1.14). Catalysed by glycyl-tRNA synthetase: BCGT_2181.
* L-Histidine => L-Histidyl-tRNA(His). ATP + L-Histidine + tRNA(His) <=> AMP + Diphosphate + L-Histidyl-tRNA(His) (R03655, EC 6.1.1.21). Catalysed by histidyl-tRNA synthetase: BCGT_2424.
* L-Isoleucine => L-Isoleucyl-tRNA(Ile). ATP + L-Isoleucine + tRNA(Ile) <=> AMP + Diphosphate + L-Isoleucyl-tRNA(Ile) (R03656, EC 6.1.1.5). Catalysed by isoleucyl-tRNA synthetase: BCGT_1366.
* L-Leucine => L-Leucyl-tRNA. ATP + L-Leucine + tRNA(Leu) <=> AMP + Diphosphate + L-Leucyl-tRNA (R03657, EC 6.1.1.4). Catalysed by leucyl-tRNA synthetase: BCGT_3832.
* L-Lysine => L-Lysyl-tRNA. ATP + L-Lysine + tRNA(Lys) <=> AMP + Diphosphate + L-Lysyl-tRNA (R03658, EC 6.1.1.6). Catalysed by lysyl-tRNA synthetase, class II: BCGT_1454, BCGT_3468.
* L-Methionine => L-Methionyl-tRNA. ATP + L-Methionine + tRNA(Met) <=> AMP + Diphosphate + L-Methionyl-tRNA (R03659, EC 6.1.1.10). Catalysed by methionyl-tRNA synthetase: BCGT_0822.
* L-Methionyl-tRNA + 10-Formyltetrahydrofolate <=> Tetrahydrofolate + N-Formylmethionyl-tRNA (R03940, EC 2.1.2.9). Catalysed by methionyl-tRNA formyltransferase: BCGT_1240.
* L-Phenylalanine => L-Phenylalanyl-tRNA(Phe). ATP + L-Phenylalanine + tRNA(Phe) <=> AMP + Diphosphate + L-Phenylalanyl-tRNA(Phe) (R03660, EC 6.1.1.20). Catalysed by phenylalanyl-tRNA synthetase alpha chain: BCGT_1463; phenylalanyl-tRNA synthetase beta chain: BCGT_1464.
* L-Proline => L-Prolyl-tRNA(Pro). ATP + L-Proline + tRNA(Pro) <=> AMP + Diphosphate + L-Prolyl-tRNA(Pro) (R03661, EC 6.1.1.15). Catalysed by prolyl-tRNA synthetase: BCGT_2678.
* L-Serine => L-Seryl-tRNA(Ser). ATP + L-Serine + tRNA(Ser) <=> AMP + Diphosphate + L-Seryl-tRNA(Ser) (R03662, EC 6.1.1.11). Catalysed by seryl-tRNA synthetase: BCGT_3699.
* L-Threonine => L-Threonyl-tRNA(Thr). ATP + L-Threonine + tRNA(Thr) <=> AMP + Diphosphate + L-Threonyl-tRNA(Thr) (R03663, EC 6.1.1.3). Catalysed by threonyl-tRNA synthetase: BCGT_2460.
* L-Tryptophan => L-Tryptophanyl-tRNA(Trp). ATP + L-Tryptophan + tRNA(Trp) <=> AMP + Diphosphate + L-Tryptophanyl-tRNA(Trp) (R03664, EC 6.1.1.2). Catalysed by tryptophanyl-tRNA synthetase: BCGT_3203.
* L-Valine => L-Valyl-tRNA(Val). ATP + L-Valine + tRNA(Val) <=> AMP + Diphosphate + L-Valyl-tRNA(Val) (R03665, EC 6.1.1.9). Catalysed by valyl-tRNA synthetase: BCGT_2279.
* L-Aspartate => L-Aspartyl-tRNA(Asp). tRNA(Asp) + L-Aspartate + ATP <=> L-Aspartyl-tRNA(Asp) + Diphosphate + AMP (R05577, EC 6.1.1.12). Catalysed by aspartyl-tRNA synthetase: BCGT_2415.
* L-Glutamate => L-Glutamyl-tRNA(Glu). tRNA(Glu) + L-Glutamate + ATP <=> L-Glutamyl-tRNA(Glu) + Diphosphate + AMP (R05578, EC 6.1.1.17). Catalysed by glutamyl-tRNA synthetase: BCGT_2833.
* L-Serine => L-Seryl-tRNA(Sec). ATP + L-Serine + tRNA(Sec) <=> AMP + Diphosphate + L-Seryl-tRNA(Sec) (R08218, EC 6.1.1.11). Catalysed by seryl-tRNA synthetase: BCGT_3699.

Other genes on the map:
* BCGT_4063: tRNA Asn [K14220]
* BCGT_4047: tRNA Asp [K14221]
* BCGT_4071: tRNA Cys [K14222]
* BCGT_4067: tRNA His [K14226]
* BCGT_4084: tRNA Ile [K14227]
* BCGT_4048: tRNA Phe [K14231]
* BCGT_4043: tRNA Trp [K14235]
* BCGT_4040: tRNA Tyr [K14236]

This pathway is Aminoacyl-tRNA biosynthesis - Mycobacterium tuberculosis variant bovis BCG ATCC 35743.
KEGG pathway mbx00970
Class: Genetic Information Processing > Translation
